2_gapfilling_blastp (AuReMe/MeneVal): partial TCA cycle (obligate autotrophs)
Organism: an organism or community that the file does not name
8 reactions and 21 genes.

1. Fumarate hydratase class II (FUMHYDR-RXN)
   (S)-malate <=> H2O + fumarate  (cytosol)
   Genes: (c2003) or (c2004) or (c5127)

2. Succinate dehydrogenase flavoprotein subunit (RXN-14971)
   an electron-transfer quinone + succinate <=> an electron-transfer quinol + fumarate  (cytosol)
   Genes: (c5241) or (c5242) or (c0802) or (c0801) or (c0131) or (c0798) or (c5239) or (c0800) or (c5240)

3. Malate:quinone oxidoreductase (MALATE-DEHYDROGENASE-ACCEPTOR-RXN)
   (S)-malate + an electron-transfer quinone <=> an electron-transfer quinol + oxaloacetate  (cytosol)
   Genes: c2751

4. Citrate synthase (CITSYN-RXN)
   acetyl-CoA + H2O + oxaloacetate => citrate + CoA + H+  (cytosol)
   Genes: (c0452) or (c0796) or (c0797)

5. Aconitate hydratase 2 (ACONITATEDEHYDR-RXN)
   citrate <=> cis-aconitate + H2O  (cytosol)
   Genes: (c0848) or (c1745) or (c0147)

6. cis-aconitate hydratase (ACONITATEHYDR-RXN)
   cis-aconitate + H2O <=> D-threo-isocitrate  (cytosol)
   Genes: (c0848) or (c1745) or (c0147)

7. Isocitrate dehydrogenase (NADP) (ISOCITDEH-RXN)
   D-threo-isocitrate + NADP+ <=> 2-oxoglutarate + CO2 + NADPH  (cytosol)
   Genes: c1517

8. Phosphoenolpyruvate carboxylase (PEPCARBOX-RXN)
   phosphoenolpyruvate + hydrogencarbonate => phosphate + oxaloacetate  (cytosol)
   Genes: c4915